Path2Models BMID000000142563: Nicotinate and nicotinamide metabolism
Organism: Staphylococcus warneri (strain SG1)
10 reactions and 6 genes.
The model assigns no subsystems; reactions are grouped by the KEGG pathway of their KEGG reaction, so a group may be only a fragment of its pathway. Arrows are two-way because the pipeline did not curate directions.

- H(+) + nicotinate + alpha-D-ribose 1-phosphate(2-) <-> beta-D-ribosylnicotinate + phosphate in the intracellular. Nicotinate D-ribonucleoside:orthophosphate ribosyltransferase (EC 2.4.2.1), encoded by A284_03770.
- H(+) + nicotinate + 5-phosphoribosyl diphosphate <-> diphosphate(3-) + nicotinate beta-D-ribonucleotide in the intracellular. Nicotinate D-ribonucleotide:diphosphate phosphoribosyltransferase (EC 2.4.2.11), encoded by A284_04435.
- H(+) + nicotinate beta-D-ribonucleotide + ATP <-> diphosphate(3-) + deamido-NAD(2-) in the intracellular. ATP:nicotinamide-nucleotide adenylyltransferase (EC 2.7.7.1, 2.7.7.18), encoded by A284_05750.
- H(+) + diphosphate(3-) + AMP + NAD(+) <-> NH4(+) + ATP + deamido-NAD(2-) in the intracellular. deamido-NAD+:ammonia ligase (AMP-forming) (EC 6.3.1.5, 6.3.5.1), encoded by A284_04440.
- H2O + ATP + deamido-NAD(2-) + L-glutamine zwitterion <-> H(+) + diphosphate(3-) + AMP + NAD(+) + L-glutamate in the intracellular. Deamido-NAD+:L-glutamine amido-ligase (AMP-forming) (EC 6.3.1.5, 6.3.5.1), encoded by A284_04440.
- H(+) + ATP + beta-nicotinamide D-ribonucleotide <-> diphosphate(3-) + NAD(+) in the intracellular. ATP:nicotinamide-nucleotide adenylyltransferase (EC 2.7.7.1, 2.7.7.18), encoded by A284_05750.
- H(+) + NADP(+) + ADP <-> ATP + NAD(+) in the intracellular. ATP:NAD+ 2'-phosphotransferase (EC 2.7.1.23), encoded by A284_08740.
- NADPH + NAD(+) <-> NADH(2-) + NADP(+) in the intracellular. NADPH:NAD+ oxidoreductase (EC 1.6.1.1, 1.6.1.2), encoded by A284_08740.
- H(+) + nicotinamide + beta-D-ribose <-> beta-nicotinamide D-riboside + H2O in the intracellular. N-ribosylnicotinamide ribohydrolase (EC 3.2.2.1, 3.2.2.3), encoded by A284_03155.
- H(+) + nicotinamide + alpha-D-ribose 1-phosphate(2-) <-> beta-nicotinamide D-riboside + phosphate in the intracellular. N-Ribosylnicotinamide:orthophosphate ribosyltransferase (EC 2.4.2.1), encoded by A284_03770.

Genes: A284_03770, A284_05750, A284_04440, A284_04435, A284_03155, A284_08740